Citric acid cycle in Shigella sonnei str Moseley
Subsystem of AGORA2 Shigella sonnei str Moseley, a genome-scale metabolic model of Shigella sonnei str Moseley, version 2.01. It holds 25 reactions and 34 genes.

- Citrate <-> cis-Aconitate + Water in the cytosol. aconitase (half-reaction A, Citrate hydro-lyase) (EC 4.2.1.3), encoded by BE03_RS22250 or (BE03_RS13390 and BE03_RS13390).
- cis-Aconitate + Water <-> Isocitrate in the cytosol. aconitase (half-reaction B, Isocitrate hydro-lyase) (EC 4.2.1.3), encoded by BE03_RS22250 or (BE03_RS13390 and BE03_RS13390).
- Isocitrate + Nicotinamide adenine dinucleotide -> 2-Oxoglutarate + Carbon dioxide + Nicotinamide adenine dinucleotide - reduced in the cytosol. isocitrate dehydrogenase NAD irreversible, no gene assigned.
- 2-Oxoglutarate + proton + Thiamine diphosphate -> 3-Carboxy-1-hydroxypropyl-ThPP + Carbon dioxide in the cytosol. 2-oxoglutarate dehydrogenase (EC 1.2.4.2), encoded by 754077.4.279_13.peg or 754077.4.910_11.peg or 754077.4.911_12.peg.
- 3-Carboxy-1-hydroxypropyl-ThPP + lipoamide <-> S-Succinyldihydrolipoamide + Thiamine diphosphate in the cytosol. 3-Carboxy-1-hydroxypropyl-ThPP:lipoamide (EC 1.2.4.2), encoded by 754077.4.279_13.peg or 754077.4.910_11.peg or 754077.4.911_12.peg.
- Isocitrate + Nicotinamide adenine dinucleotide phosphate -> 2-Oxoglutarate + Carbon dioxide + Nicotinamide adenine dinucleotide phosphate - reduced in the cytosol. Isocitrate Dehydrogenase (NADP) (EC 1.1.1.42), encoded by 754077.4.1480_7.peg.
- Isocitrate -> glyoxylate + Succinate in the cytosol. Isocitrate lyase (EC 4.1.3.1), encoded by 754077.4.5154_41.peg.
- Flavin adenine dinucleotide oxidized + Succinate -> Flavin adenine dinucleotide reduced + Fumarate in the cytosol. succinate dehydrogenase, encoded by BE03_RS0123940 or BE03_RS19555 or ((BE03_RS00640 or BE03_RS19545) and unknown gene and (BE03_RS19550 or BE03_RS00635)) or BE03_RS00650 or BE03_RS00645.
- Fumarate + Menaquinol 8 -> Menaquinone 8 + Succinate in the cytosol. fumarate reductase (EC 1.3.99.1), encoded by 754077.4.5392_26.peg or 754077.4.5393_24.peg.
- L-malate + Menaquinone 8 -> Menaquinol 8 + Oxaloacetate in the cytosol. Malate dehydrogenase (menaquinone 8 as acceptor) (EC 1.1.5.4), encoded by 754077.4.2888_40.peg.
- L-malate + Nicotinamide adenine dinucleotide <-> proton + Nicotinamide adenine dinucleotide - reduced + Oxaloacetate in the cytosol. Malate Dehydrogenase (EC 1.1.1.299, 1.1.1.37), encoded by 754077.4.4197_38.peg.
- Citrate + Coenzyme A + proton <-> Acetyl-CoA + Water + Oxaloacetate in the cytosol. Oxaloacetate synthase, reversible (EC 2.3.3.1, 2.3.3.3, 4.1.3.7), encoded by 754077.4.903.peg.
- ATP + Oxaloacetate -> ADP + Carbon dioxide + Phosphoenolpyruvate in the cytosol. phosphoenolpyruvate carboxykinase (EC 4.1.1.49), encoded by BE03_RS05215.
- Menaquinone 8 + Succinate -> Fumarate + Menaquinol 8 in the cytosol. succinate dehydrogenase (irreversible) (menaquinone8), encoded by 754077.4.905_29.peg or 754077.4.906_33.peg.
- 2-Demethylmenaquinol 8 + Fumarate -> 2-Demethylmenaquinone 8 + Succinate in the cytosol. fumarate reductase (EC 1.3.99.1), encoded by 754077.4.5392_26.peg or 754077.4.5393_24.peg.
- Ubiquinone-8 + Succinate -> Fumarate + Ubiquinol-8 in the cytosol. succinate dehydrogenase (irreversible) (EC 1.3.5.2), encoded by 754077.4.905_29.peg or 754077.4.906_33.peg.
- Fumarate + Ubiquinol-8 -> Ubiquinone-8 + Succinate in the cytosol. fumarate reductase (EC 1.3.99.1), no gene assigned.
- ATP + Coenzyme A + Succinate <-> ADP + hydrogenphosphate + Succinyl-CoA in the cytosol. succinyl-CoA synthetase (ADP-forming) (EC 6.2.1.5), encoded by 754077.4.912_21.peg or 754077.4.913_20.peg.
- dihydrolipoamide + Succinyl-CoA -> S-Succinyldihydrolipoamide + Coenzyme A in the cytosol. succinyl-CoA:enzyme N6-(dihydrolipoyl)lysine S-succinyltransferase, irreversible, encoded by 754077.4.279_13.peg or 754077.4.910_11.peg or 754077.4.911_12.peg.
- Fumarate + Water <-> L-malate in the cytosol. Fumarase (EC 4.2.1.2), encoded by 754077.4.2020_34.peg or 754077.4.2022_36.peg or 754077.4.5347_34.peg or 754077.4.5377_36.peg.
- Flavin adenine dinucleotide oxidized + L-malate -> Flavin adenine dinucleotide reduced + Oxaloacetate in the cytosol. (S)-Malate:FAD oxidoreductase, irreversible, encoded by BE03_RS11450.
- L-malate + Ubiquinone-8 -> Oxaloacetate + Ubiquinol-8 in the cytosol. Malate dehydrogenase (ubiquinone 8 as acceptor) (EC 1.1.5.4), encoded by 754077.4.2888_40.peg.
- L-malate + Nicotinamide adenine dinucleotide -> Carbon dioxide + Nicotinamide adenine dinucleotide - reduced + Pyruvate in the cytosol. malic enzyme (NAD) (EC 1.1.1.38), encoded by BE03_RS14330.
- Citrate -> Acetate + Oxaloacetate in the cytosol. Citrate Lyase (EC 4.1.3.6), encoded by BE03_RS20050 or BE03_RS20055 or BE03_RS20045.
- Flavin adenine dinucleotide reduced + Ubiquinone-8 <-> Flavin adenine dinucleotide oxidized + Ubiquinol-8 in the cytosol. succinate dehyrdogenase (EC 1.3.99.1), encoded by ((BE03_RS00640 or BE03_RS19545) and (BE03_RS00635 or BE03_RS19550)) or BE03_RS0123940 or BE03_RS19555.

Genes: 754077.4.279_13.peg, 754077.4.910_11.peg, 754077.4.911_12.peg, BE03_RS22250, BE03_RS13390, BE03_RS20050, BE03_RS20055, BE03_RS20045, 754077.4.5392_26.peg, 754077.4.5393_24.peg, 754077.4.2020_34.peg, 754077.4.2022_36.peg, 754077.4.5347_34.peg, 754077.4.5377_36.peg, 754077.4.1480_7.peg, 754077.4.5154_41.peg, BE03_RS11450, 754077.4.4197_38.peg, 754077.4.2888_40.peg, BE03_RS14330, 754077.4.903.peg, BE03_RS05215, BE03_RS0123940, BE03_RS19555, BE03_RS00640, BE03_RS19545, BE03_RS19550, BE03_RS00635, BE03_RS00650, BE03_RS00645, 754077.4.905_29.peg, 754077.4.906_33.peg, 754077.4.912_21.peg, 754077.4.913_20.peg